Pathway: Taurine and hypotaurine metabolism - Geobacillus sp. GHH01
KEGG pathway ggh00430
Organism: Geobacillus sp. GHH01 (Prokaryotes > Bacteria > Bacilli > Geobacillus)
The steps and any description are KEGG's general ones. This genome's genes are matched to them by orthology.
Class: Metabolism > Metabolism of other amino acids

## Phosphate acetyltransferase-acetate kinase pathway, acetyl-CoA => acetate (module M00579, complete in this genome)
Step 1: Acetyl-CoA <=> Acetyl phosphate. Acetyl-CoA + Orthophosphate <=> CoA + Acetyl phosphate (R00230, EC 2.3.1.8). Catalysed by phosphate acetyltransferase: pta (GHH_c35110); putative phosphotransacetylase: GHH_c08960.
Step 2: Acetyl phosphate <=> Acetate. ATP + Acetate <=> ADP + Acetyl phosphate (R00315, EC 2.7.2.1). Catalysed by acetate kinase: ackA (GHH_c28620).

## Further reactions
  L-Glutamate => 2-Oxoglutarate. L-Glutamate + NAD+ + H2O <=> 2-Oxoglutarate + Ammonia + NADH + H+ (R00243, EC 1.4.1.2). Catalysed by glutamate dehydrogenase: rocG (GHH_c02170), gudB (GHH_c23240).
  Taurine => 5-L-Glutamyl-taurine. (5-L-Glutamyl)-peptide + Taurine <=> Peptide + 5-L-Glutamyl-taurine (R01687, EC 2.3.2.2). Catalysed by gamma-glutamyltranspeptidase / glutathione hydrolase: ywrD (GHH_c34290).
  Taurine + Pyruvate <=> Sulfoacetaldehyde + L-Alanine (R05652, EC 2.6.1.77). Catalysed by taurine-pyruvate aminotransferase: yhxA (GHH_c13390).
  L-Alanine <=> Pyruvate. L-Alanine + NAD+ + H2O <=> Pyruvate + Ammonia + NADH + H+ (R00396, EC 1.4.1.1). Catalysed by alanine dehydrogenase: ald1 (GHH_c28340), ald2 (GHH_c35380).

## Modules complete in this genome
  Phosphate acetyltransferase-acetate kinase pathway, acetyl-CoA => acetate (M00579)
